queuosine biosynthesis in an organism or community that the file does not name
Subsystem of UTI89 (AuReMe/MeneVal), a genome-scale metabolic model of an organism or community that the file does not name. It holds 3 reactions and 3 genes.

1. queuine:NADP+ oxidoreductase (RXN0-4022)
   preQ0 + 2 NADPH + 3 H+ => 2 NADP+ + preQ1  (cytosol)
   Genes: UTI89_C3164

2. tRNA-guanine transglycosylase (RXN0-1321)
   a guanine34 in tRNA + preQ1 => a 7-aminomethyl-7-deazaguanosine34 in tRNA + guanine  (cytosol)
   Genes: UTI89_C0428

3. probable S-adenosylmethionine:tRNA ribosyltransferase-isomerase (RXN0-1342)
   a 7-aminomethyl-7-deazaguanosine34 in tRNA + S-adenosyl-L-methionine => an epoxyqueuosine34 in tRNA + adenine + L-methionine + H+  (cytosol)
   Genes: UTI89_C0427